A KEGG organism pathway
Organism: Lactiplantibacillus plantarum B21 (Prokaryotes > Bacteria > Bacilli > Lactiplantibacillus)
The steps and any description are KEGG's general ones. This genome's genes are matched to them by orthology.

Reactions
* Benzoyl phosphate => Benzoate. Benzoyl phosphate + H2O <=> Benzoate + Orthophosphate (R01421, EC 3.6.1.7). Catalysed by acylphosphatase: SH83_06450.
* Gallate => 1,2,3-Trihydroxybenzene. Gallate <=> 1,2,3-Trihydroxybenzene + CO2 (R03247, EC 4.1.1.59). Catalysed by gallate decarboxylase subunit C: SH83_12350; gallate decarboxylase subunit B: SH83_01155; gallate decarboxylase subunit D: SH83_01160.

The pathway described above: Aminobenzoate degradation - Lactiplantibacillus plantarum B21
KEGG pathway lpb00627
Class: Metabolism > Xenobiotics biodegradation and metabolism
